Pathway: Peptidoglycan biosynthesis - Francisella tularensis subsp. holarctica OSU18
KEGG pathway fth00550
Organism: Francisella tularensis subsp. holarctica OSU18 (Prokaryotes > Bacteria > other Gammaproteobacteria > Francisella)
The steps and any description are KEGG's general ones. This genome's genes are matched to them by orthology.
Class: Metabolism > Glycan biosynthesis and metabolism

[Reactions]
UDP-N-acetyl-alpha-D-glucosamine => UDP-N-acetyl-3-(1-carboxyvinyl)-D-glucosamine. Phosphoenolpyruvate + UDP-N-acetyl-alpha-D-glucosamine <=> UDP-N-acetyl-3-(1-carboxyvinyl)-D-glucosamine + Orthophosphate (R00660, EC 2.5.1.7). Catalysed by UDP-N-acetylglucosamine 1-carboxyvinyltransferase: murA (FTH_0406).
UDP-N-acetyl-3-(1-carboxyvinyl)-D-glucosamine => UDP-N-acetylmuramate. UDP-N-acetylmuramate + NAD+ <=> UDP-N-acetyl-3-(1-carboxyvinyl)-D-glucosamine + NADH + H+ (R03191, EC 1.3.1.98). Catalysed by UDP-N-acetylmuramate dehydrogenase: murB (FTH_0405).
UDP-N-acetylmuramoyl-L-alanine => UDP-N-acetylmuramoyl-L-alanyl-D-glutamate. ATP + UDP-N-acetylmuramoyl-L-alanine + D-Glutamate <=> ADP + Orthophosphate + UDP-N-acetylmuramoyl-L-alanyl-D-glutamate (R02783, EC 6.3.2.9). Catalysed by UDP-N-acetylmuramoylalanine--D-glutamate ligase: murD (FTH_1561).
UDP-N-acetylmuramoyl-L-alanyl-gamma-D-glutamyl-L-lysine + D-Alanyl-D-alanine => UDPMurNAc(oyl-L-Ala-D-gamma-Glu-L-Lys-D-Ala-D-Ala). ATP + UDP-N-acetylmuramoyl-L-alanyl-gamma-D-glutamyl-L-lysine + D-Alanyl-D-alanine <=> ADP + Orthophosphate + UDPMurNAc(oyl-L-Ala-D-gamma-Glu-L-Lys-D-Ala-D-Ala) (R04573, EC 6.3.2.10). Catalysed by UDP-N-acetylmuramoyl-tripeptide--D-alanyl-D-alanine ligase: murF (FTH_0490).
UDPMurNAc(oyl-L-Ala-D-gamma-Glu-L-Lys-D-Ala-D-Ala) + di-trans,poly-cis-Undecaprenyl phosphate => MurAc(oyl-L-Ala-D-gamma-Glu-L-Lys-D-Ala-D-Ala)-diphospho-undecaprenol. UDPMurNAc(oyl-L-Ala-D-gamma-Glu-L-Lys-D-Ala-D-Ala) + di-trans,poly-cis-Undecaprenyl phosphate <=> UMP + MurAc(oyl-L-Ala-D-gamma-Glu-L-Lys-D-Ala-D-Ala)-diphospho-undecaprenol (R05629, EC 2.7.8.13). Catalysed by phospho-N-acetylmuramoyl-pentapeptide-transferase: mraY (FTH_1562).
MurAc(oyl-L-Ala-D-gamma-Glu-L-Lys-D-Ala-D-Ala)-diphospho-undecaprenol => Undecaprenyl-diphospho-N-acetylmuramoyl-(N-acetylglucosamine)-L-alanyl-gamma-D-glutamyl-L-lysyl-D-alanyl-D-alanine. MurAc(oyl-L-Ala-D-gamma-Glu-L-Lys-D-Ala-D-Ala)-diphospho-undecaprenol + UDP-N-acetyl-alpha-D-glucosamine <=> Undecaprenyl-diphospho-N-acetylmuramoyl-(N-acetylglucosamine)-L-alanyl-gamma-D-glutamyl-L-lysyl-D-alanyl-D-alanine + UDP (R05662, EC 2.4.1.227). Catalysed by UDP-N-acetylglucosamine--N-acetylmuramyl-(pentapeptide) pyrophosphoryl-undecaprenol N-acetylglucosamine transferase: murG (FTH_1373).
UDP-N-acetylmuramoyl-L-alanyl-D-glutamate => UDP-N-acetylmuramoyl-L-alanyl-gamma-D-glutamyl-meso-2,6-diaminopimelate. ATP + UDP-N-acetylmuramoyl-L-alanyl-D-glutamate + meso-2,6-Diaminoheptanedioate <=> ADP + Orthophosphate + UDP-N-acetylmuramoyl-L-alanyl-gamma-D-glutamyl-meso-2,6-diaminopimelate (R02788, EC 6.3.2.13). Catalysed by UDP-N-acetylmuramoyl-L-alanyl-D-glutamate--2,6-diaminopimelate ligase: murE (FTH_0488).
UDP-N-acetylmuramoyl-L-alanyl-gamma-D-glutamyl-meso-2,6-diaminopimelate + D-Alanyl-D-alanine => UDP-N-acetylmuramoyl-L-alanyl-D-glutamyl-6-carboxy-L-lysyl-D-alanyl-D-alanine. ATP + UDP-N-acetylmuramoyl-L-alanyl-gamma-D-glutamyl-meso-2,6-diaminopimelate + D-Alanyl-D-alanine <=> ADP + Orthophosphate + UDP-N-acetylmuramoyl-L-alanyl-D-glutamyl-6-carboxy-L-lysyl-D-alanyl-D-alanine (R04617, EC 6.3.2.10). Catalysed by UDP-N-acetylmuramoyl-tripeptide--D-alanyl-D-alanine ligase: murF.
UDP-N-acetylmuramoyl-L-alanyl-D-glutamyl-6-carboxy-L-lysyl-D-alanyl-D-alanine + di-trans,poly-cis-Undecaprenyl phosphate => Undecaprenyl-diphospho-N-acetylmuramoyl-L-alanyl-D-glutamyl-meso-2,6-diaminopimeloyl-D-alanyl-D-alanine. UDP-N-acetylmuramoyl-L-alanyl-D-glutamyl-6-carboxy-L-lysyl-D-alanyl-D-alanine + di-trans,poly-cis-Undecaprenyl phosphate <=> UMP + Undecaprenyl-diphospho-N-acetylmuramoyl-L-alanyl-D-glutamyl-meso-2,6-diaminopimeloyl-D-alanyl-D-alanine (R05630, EC 2.7.8.13). Catalysed by phospho-N-acetylmuramoyl-pentapeptide-transferase: mraY.
Undecaprenyl-diphospho-N-acetylmuramoyl-L-alanyl-D-glutamyl-meso-2,6-diaminopimeloyl-D-alanyl-D-alanine => Undecaprenyl-diphospho-N-acetylmuramoyl-(N-acetylglucosamine)-L-alanyl-D-glutamyl-meso-2,6-diaminopimeloyl-D-alanyl-D-alanine. Undecaprenyl-diphospho-N-acetylmuramoyl-L-alanyl-D-glutamyl-meso-2,6-diaminopimeloyl-D-alanyl-D-alanine + UDP-N-acetyl-alpha-D-glucosamine <=> Undecaprenyl-diphospho-N-acetylmuramoyl-(N-acetylglucosamine)-L-alanyl-D-glutamyl-meso-2,6-diaminopimeloyl-D-alanyl-D-alanine + UDP (R05032, EC 2.4.1.227). Catalysed by UDP-N-acetylglucosamine--N-acetylmuramyl-(pentapeptide) pyrophosphoryl-undecaprenol N-acetylglucosamine transferase: murG.
UDP-N-acetyl-3-(1-carboxyvinyl)-D-glucosamine => UDP-N-acetylmuramate. UDP-N-acetylmuramate + NADP+ <=> UDP-N-acetyl-3-(1-carboxyvinyl)-D-glucosamine + NADPH + H+ (R03192, EC 1.3.1.98). Catalysed by UDP-N-acetylmuramate dehydrogenase: murB.
D-Alanine <=> D-Alanyl-D-alanine. ATP + 2 D-Alanine <=> ADP + Orthophosphate + D-Alanyl-D-alanine (R01150, EC 6.3.2.4). Catalysed by D-alanine-D-alanine ligase: ddlB (FTH_1833).
trans,trans-Farnesyl diphosphate => di-trans,poly-cis-Undecaprenyl diphosphate. trans,trans-Farnesyl diphosphate + 8 Isopentenyl diphosphate <=> di-trans,poly-cis-Undecaprenyl diphosphate + 8 Diphosphate (R06447, EC 2.5.1.31). Catalysed by undecaprenyl diphosphate synthase: uppS (FTH_0223).

[Other genes on the map]
ftsI (FTH_1489): peptidoglycan glycosyltransferase [K03587; EC 3.4.16.4]
FTH_1036: serine-type D-Ala-D-Ala carboxypeptidase [K07258; EC 3.4.16.4]
dacB (FTH_1025): serine-type D-Ala-D-Ala carboxypeptidase [K07259; EC 3.4.16.4, 3.4.21.-]
FTH_1461: possible S13 family peptidase [K07259; EC 3.4.16.4, 3.4.21.-]
vanY (FTH_0981): M15B family D-ala-D-ala carboxypeptidase [K07260; EC 3.4.17.14]
